One subsystem of 272563.120.PATRIC.KEGGprot.bhi (csbl/cdifficile_diet_interactions), a genome-scale metabolic model of an organism or community that the file does not name: 7 reactions and 9 genes.
The model file names no subsystems; reactions are grouped by the subsystem or pathway that their identifiers have in BiGG, VMH, KEGG or MetaCyc, so a group may be only a fragment of its pathway.
Gene identifiers with a prefix, such as cdf:CD630_03340, appear to be sequence matches in KEGG and can belong to other species.

- cis-3-Chloro-2-propene-1-ol + NAD ⇌ cis-3-Chloroallyl aldehyde + NADH + H+ in the cytosol. cis-3-Chloro-2-propene-1-ol:NAD+ oxidoreductase (EC 1.1.1.1), encoded by cdf:CD630_03340 or pdc:CDIF630_03291 or toc:Toce_0214 or pdc:CDIF630_03250 or pfu:PF0075.
- H2O + cis-3-Chloroallyl aldehyde → cis-3-Chloroacrylic acid + 3 H+ in the cytosol. rxn06890 (EC 1.2.1.3), encoded by cdf:CD630_22060.
- PCE + H+ ⇌ TCE + Cl- in the cytosol. rxn03790 (EC 1.97.1.8), encoded by shal:SHALO_1495.
- TCE + H+ ⇌ cis-1,2-Dichloroethene + Cl- in the cytosol. rxn03792 (EC 1.97.1.8), encoded by shal:SHALO_1495.
- H+ + TCE ⇌ trans-1,2-Dichloroethene + Cl- in the cytosol. rxn03791 (EC 1.97.1.8), encoded by shal:SHALO_1495.
- Ethyne + H2O + ATP + H+ + Reducedferredoxin ⇌ Ethylene + ADP + Phosphate + Oxidizedferredoxin in the cytosol. Reduced Ferredoxin:Acetylene Oxidoreductase (Atp-Hydrolysing) (EC 1.18.6.1), encoded by mzi:HWN40_01995 or metf:CFE53_03355.
- 2-Chloroethanal + H2O + NAD ⇌ Chloroacetic acid + NADH + 2 H+ in the cytosol. Chloroacetaldehyde:NAD+ oxidoreductase (EC 1.2.1.-, 1.2.1.3), encoded by cdf:CD630_22060.

Genes: cdf:CD630_03340, pdc:CDIF630_03291, toc:Toce_0214, pdc:CDIF630_03250, pfu:PF0075, shal:SHALO_1495, mzi:HWN40_01995, metf:CFE53_03355, cdf:CD630_22060

Subsystem: Chloroalkane and chloroalkene degradation